A KEGG organism pathway
Organism: Streptomyces sp. Go-475 (Prokaryotes > Bacteria > Actinomycetota > Streptomyces)
Genes are placed on KEGG's reference pathway by orthology. The organism may not use every step.
Only part of this genome's gene assignments is listed here. (part 5 of 5)

Further reactions
* O-Succinyl-L-homoserine <=> L-Homocysteine. O-Succinyl-L-homoserine + Hydrogen sulfide <=> L-Homocysteine + Succinate (R01288, EC 2.5.1.48). Catalysed by cystathionine gamma-synthase: metB2.
* (Indol-3-yl)acetamide <=> Indole-3-acetate. (Indol-3-yl)acetamide + H2O <=> Indole-3-acetate + Ammonia (R03096, EC 3.5.1.4). Catalysed by amidase: gatA3.
* 3-Hydroxyanthranilate <=> Cinnavalininate. 2 3-Hydroxyanthranilate + 4 Oxygen <=> Cinnavalininate + 2 Superoxide + 2 Hydrogen peroxide + 2 H+ (R02670, EC 1.11.1.21, 1.11.1.6). Catalysed by catalase: katA (C1703_00580), bca (C1703_32090); catalase-peroxidase: katG.
* Nicotinate D-ribonucleotide <=> Nicotinate. Nicotinate D-ribonucleotide + Diphosphate + ADP + Orthophosphate <=> Nicotinate + 5-Phospho-alpha-D-ribose 1-diphosphate + ATP + H2O + H+ (R01724, EC 6.3.4.21). Catalysed by nicotinate phosphoribosyltransferase: pncB1 (C1703_14640).
* Nicotinate D-ribonucleotide <=> Deamino-NAD+. Deamino-NAD+ + H2O <=> AMP + Nicotinate D-ribonucleotide (R03004, EC 3.6.1.22). Catalysed by NAD+ diphosphatase: nudC (C1703_26065).
* Nicotinate D-ribonucleotide <=> Nicotinate D-ribonucleoside. Nicotinate D-ribonucleotide + H2O <=> Nicotinate D-ribonucleoside + Orthophosphate (R03346, EC 3.1.3.5). Catalysed by 5'-nucleotidase: yhcR; 5'-nucleotidase: nagD.
* NAD+ <=> NADP+. ATP + NAD+ <=> ADP + NADP+ (R00104, EC 2.7.1.23). Catalysed by NAD+ kinase: ppnK (C1703_07655).
* NAD+ <=> Nicotinamide. NAD+ + Histone N6-acetyl-L-lysine + H2O <=> Nicotinamide + Histone-L-lysine + O-Acetyl-ADP-ribose + H+ (R10633, EC 2.3.1.286). Catalysed by NAD-dependent protein deacetylase/lipoamidase: cobB4 (C1703_32815).
* NAD+ <=> Nicotinamide. NAD+ + Protein N6-acetyl-L-lysine + H2O <=> Nicotinamide + Protein lysine + O-Acetyl-ADP-ribose + H+ (R10634, EC 2.3.1.286). Catalysed by NAD-dependent protein deacetylase/lipoamidase: cobB4.
* dGDP <=> dGTP. dGTP + Pyruvate <=> dGDP + Phosphoenolpyruvate (R01858, EC 2.7.1.40). Catalysed by pyruvate kinase: pyk1, pyk2.
* dCDP <=> dCMP. ATP + dCMP <=> ADP + dCDP (R01665, EC 2.7.4.25). Catalysed by CMP/dCMP kinase: cmk.
* Links Enzyme N6-(lipoyl)lysine + 4-Methyl-2-oxopentanoate and [Dihydrolipoyllysine-residue (2-methylpropanoyl)transferase] S-(3-methylbutanoyl)dihydrolipoyllysine. 4-Methyl-2-oxopentanoate + Enzyme N6-(lipoyl)lysine <=> [Dihydrolipoyllysine-residue (2-methylpropanoyl)transferase] S-(3-methylbutanoyl)dihydrolipoyllysine + CO2 (R01702, EC 1.2.4.4). Catalysed by 2-oxoisovalerate dehydrogenase E1 component subunit alpha: bkdA1, bkdA2.
* Formyl-CoA + Oxalate <=> Oxalyl-CoA + Formate. Formyl-CoA + Oxalate <=> Formate + Oxalyl-CoA (R07290, EC 2.8.3.16). Catalysed by formyl-CoA transferase: frc3 (C1703_33430).
* L-Citrulline <=> L-Arginine. L-Arginine + H2O <=> L-Citrulline + Ammonia (R00552, EC 3.5.3.6). Catalysed by arginine deiminase: arcA (C1703_29970).
* 4-Guanidinobutanamide <=> 4-Guanidinobutanoate. 4-Guanidinobutanamide + H2O <=> 4-Guanidinobutanoate + Ammonia (R03180, EC 3.5.1.4). Catalysed by amidase: gatA3.
* 4-Guanidinobutanoate <=> 4-Aminobutanoate. L-Arginine + 4-Aminobutanoate <=> L-Ornithine + 4-Guanidinobutanoate (R01989, EC 2.1.4.1). Catalysed by glycine amidinotransferase: strB1.
* D-Gluconic acid <=> D-Glucono-1,5-lactone. D-Glucono-1,5-lactone + H2O <=> D-Gluconic acid (R01519, EC 3.1.1.17). Catalysed by gluconolactonase: gnl.
* D-Gluconic acid <=> 6-Phospho-D-gluconate. ATP + D-Gluconic acid <=> ADP + 6-Phospho-D-gluconate (R01737, EC 2.7.1.12). Catalysed by gluconokinase: gntK2 (C1703_07070).
* O-Phospho-L-serine <=> L-Cysteine. O-Phospho-L-serine + Hydrogen sulfide <=> L-Cysteine + Orthophosphate (R07274, EC 2.5.1.47). Catalysed by cysteine synthase: sbnA1.
* Thymine <=> Thymidine. Thymidine + Orthophosphate <=> Thymine + 2-Deoxy-D-ribose 1-phosphate (R01570, EC 2.4.2.4). Catalysed by thymidine phosphorylase: pdp (C1703_24500).
* Thymidine <=> dTMP. ATP + Thymidine <=> ADP + dTMP (R01567, EC 2.7.1.21). Catalysed by thymidine kinase: tdk (C1703_29565).
* dTTP <=> dTMP. dTTP + H2O <=> dTMP + Diphosphate (R11323, EC 3.6.1.-). Catalysed by nucleoside triphosphate pyrophosphatase: maf.
* Thymidine <=> dTMP. dTMP + H2O <=> Thymidine + Orthophosphate (R01569, EC 3.1.3.5). Catalysed by 5'-nucleotidase: yhcR; 5'-nucleotidase: nagD.
* 7,8-Diaminononanoate <=> 8-Amino-7-(carboxyamino)nonanoate. 7,8-Diaminononanoate + CO2 <=> 8-Amino-7-(carboxyamino)nonanoate (R12933, EC 6.3.3.3). Catalysed by dethiobiotin synthetase: bioD.
* 3-Hydroxypimeloyl-CoA <=> 3-Oxopimeloyl-CoA. 3-Hydroxypimeloyl-CoA + NAD+ <=> 3-Oxopimeloyl-CoA + NADH + H+ (R05305, EC 1.1.1.35). Catalysed by 3-hydroxyacyl-CoA dehydrogenase / enoyl-CoA hydratase / 3-hydroxybutyryl-CoA epimerase: fadJ2.
* 3-Oxopimeloyl-CoA <=> Glutaryl-CoA. 3-Oxopimeloyl-CoA + CoA <=> Glutaryl-CoA + Acetyl-CoA (R05586, EC 2.3.1.16). Catalysed by acetyl-CoA acyltransferase: fadA1, fadA2, fadA3, paaJ1.
* Biotin <=> Biotinyl-5'-AMP. ATP + Biotin <=> Diphosphate + Biotinyl-5'-AMP (R01074, EC 6.3.4.15). Catalysed by BirA family transcriptional regulator, biotin operon repressor / biotin---[acetyl-CoA-carboxylase] ligase: birA3 (C1703_24665).
* Biotinyl-5'-AMP <=> Holo-[carboxylase]. Biotinyl-5'-AMP + Apo-[carboxylase] <=> AMP + Holo-[carboxylase] (R05145, EC 6.3.4.15). Catalysed by BirA family transcriptional regulator, biotin operon repressor / biotin---[acetyl-CoA-carboxylase] ligase: birA3.
* Urea <=> HCO3-. Urea + 2 H2O <=> HCO3- + 2 Ammonia (R13420, EC 3.5.1.5). Catalysed by urease subunit alpha: ureC1 (C1703_04700), ureC2 (C1703_27970); urease subunit beta: ureB (C1703_04705); urease subunit gamma: ureA1 (C1703_04710); urease subunit gamma/beta: ureA2 (C1703_27965).
* alpha-Maltose 1-phosphate <=> Amylose. alpha-Maltose 1-phosphate + Amylose(n) <=> Orthophosphate + Amylose(n+2) (R09994, EC 2.4.99.16). Catalysed by starch synthase (maltosyl-transferring): glgE1 (C1703_00805), glgE2 (C1703_27360).
* Maltose <=> D-Glucose. Amylose + n D-Glucose <=> n Maltose (R05196, EC 2.4.1.25). Catalysed by 4-alpha-glucanotransferase: malQ.
* Maltose <=> alpha-Maltose 1-phosphate. ATP + Maltose <=> ADP + alpha-Maltose 1-phosphate (R09945, EC 2.7.1.175). Catalysed by maltokinase: mak1 (C1703_00815).
* S-Adenosyl-L-homocysteine <=> S-Inosyl-L-homocysteine. S-Adenosyl-L-homocysteine + H2O <=> S-Inosyl-L-homocysteine + Ammonia (R00193, EC 3.5.4.28). Catalysed by 5-methylthioadenosine/S-adenosylhomocysteine deaminase: mtaD1.
* Naringenin <=> Naringenin 7-O-beta-D-glucoside. Naringenin 7-O-beta-D-glucoside + H2O <=> Naringenin + beta-D-Glucose (R13081, EC 3.2.1.21). Catalysed by beta-glucosidase: bglB3, C1703_14035.
* Tyramine <=> 4-Hydroxyphenylacetaldehyde. Tyramine + H2O + Oxygen <=> 4-Hydroxyphenylacetaldehyde + Ammonia + Hydrogen peroxide (R02382, EC 1.4.3.21). Catalysed by primary-amine oxidase: maoI.
* 1,3-Diaminopropane <=> 3-Aminopropanal. 1,3-Diaminopropane + Oxygen + H2O <=> 3-Aminopropanal + Ammonia + Hydrogen peroxide (R03139, EC 1.4.3.21). Catalysed by primary-amine oxidase: maoI.
* (S)-4-Hydroxymandelonitrile <=> Dhurrin. Dhurrin + H2O <=> (S)-4-Hydroxymandelonitrile + beta-D-Glucose (R10035, EC 3.2.1.21). Catalysed by beta-glucosidase: bglB3, C1703_14035.
* D-Galacturonate <=> D-Galactaro-1,5-lactone. D-Galacturonate + NAD+ <=> D-Galactaro-1,5-lactone + NADH + H+ (R10841, EC 1.1.1.203). Catalysed by uronate dehydrogenase: chmD (C1703_08390).
* Dopamine <=> 3,4-Dihydroxyphenylacetaldehyde. Dopamine + H2O + Oxygen <=> 3,4-Dihydroxyphenylacetaldehyde + Ammonia + Hydrogen peroxide (R04300, EC 1.4.3.21). Catalysed by primary-amine oxidase: maoI.
* 5-Oxoproline <=> L-Glutamate. ATP + 5-Oxoproline + 2 H2O <=> ADP + Orthophosphate + L-Glutamate (R00251, EC 3.5.2.9). Catalysed by 5-oxoprolinase (ATP-hydrolysing): apc3 (C1703_05555).
* Propanoate <=> Propanoyl-CoA. ATP + Propanoate + CoA <=> AMP + Diphosphate + Propanoyl-CoA (R00925, EC 6.2.1.1). Catalysed by acetyl-CoA synthetase: acsA2, acsA3.
* Propanoate <=> Propanoyl phosphate. ATP + Propanoate <=> ADP + Propanoyl phosphate (R01353, EC 2.7.2.1). Catalysed by acetate kinase: ackA.
* D-Tagatose 6-phosphate <=> D-Tagatose 1,6-bisphosphate. D-Tagatose 6-phosphate + ATP <=> D-Tagatose 1,6-bisphosphate + ADP (R03236, EC 2.7.1.11). Catalysed by ATP-dependent phosphofructokinase / diphosphate-dependent phosphofructokinase: pfkA1, pfkA2, pfkA3.
* myo-Inositol 4-phosphate <=> myo-Inositol. myo-Inositol 4-phosphate + H2O <=> myo-Inositol + Orthophosphate (R01186, EC 3.1.3.25). Catalysed by myo-inositol-1(or 4)-monophosphatase: suhB1.
* Glycerone <=> Glycerone phosphate. Phosphoenolpyruvate + Glycerone <=> Pyruvate + Glycerone phosphate (R01012, EC 2.7.1.121). Catalysed by phosphoenolpyruvate---glycerone phosphotransferase subunit DhaK: dhaK (C1703_01870).
* Agmatine <=> N-Carbamoylputrescine. Agmatine + H2O <=> N-Carbamoylputrescine + Ammonia (R01416, EC 3.5.3.12). Catalysed by agmatine deiminase: aguA1 (C1703_27975).
* N-Methylputrescine <=> 1-Methylpyrrolinium. N-Methylputrescine + Oxygen + H+ <=> 1-Methylpyrrolinium + Hydrogen peroxide + Ammonia (R04027, EC 1.4.3.21). Catalysed by primary-amine oxidase: maoI.
* Lactose <=> alpha-D-Glucose + D-Galactose. Lactose + H2O <=> alpha-D-Glucose + D-Galactose (R01678, EC 3.2.1.23). Catalysed by beta-galactosidase: lacZ3 (C1703_33775), ebgA (C1703_37155).
* Raffinose <=> Sucrose. Raffinose + H2O <=> D-Galactose + Sucrose (R01103, EC 3.2.1.22). Catalysed by alpha-galactosidase: rafA1 (C1703_03110), rafA2 (C1703_14050), agaA (C1703_32630), rafA3 (C1703_34455), rafA4 (C1703_37000).
* Melibiose <=> D-Glucose. Melibiose + H2O <=> D-Galactose + D-Glucose (R01101, EC 3.2.1.22). Catalysed by alpha-galactosidase: rafA1, rafA2, agaA, rafA3, rafA4.
* D-Gal alpha 1->6D-Gal alpha 1->6D-Glucose <=> D-Galactose. D-Gal alpha 1->6D-Gal alpha 1->6D-Glucose + H2O <=> D-Galactose + Melibiose (R05549, EC 3.2.1.22). Catalysed by alpha-galactosidase: rafA1, rafA2, agaA, rafA3, rafA4.
* Raffinose <=> Stachyose. Stachyose + H2O <=> Raffinose + D-Galactose (R03634, EC 3.2.1.22). Catalysed by alpha-galactosidase: rafA1, rafA2, agaA, rafA3, rafA4.
* sn-Glycerol 3-phosphate <=> Glycerone phosphate. sn-Glycerol 3-phosphate + NAD+ <=> Glycerone phosphate + NADH + H+ (R00842, EC 1.1.1.94). Catalysed by glycerol-3-phosphate dehydrogenase (NAD(P)+): gpsA (C1703_28200).
* sn-Glycerol 3-phosphate <=> Glycerone phosphate. sn-Glycerol 3-phosphate + NADP+ <=> Glycerone phosphate + NADPH + H+ (R00844, EC 1.1.1.94). Catalysed by glycerol-3-phosphate dehydrogenase (NAD(P)+): gpsA.
* sn-Glycerol 3-phosphate <=> Glycerol. ATP + Glycerol <=> ADP + sn-Glycerol 3-phosphate (R00847, EC 2.7.1.30). Catalysed by glycerol kinase: glpK1 (C1703_05545), glpK2 (C1703_06965).
* sn-Glycerol 3-phosphate <=> Glycerone phosphate. sn-Glycerol 3-phosphate + FAD <=> Glycerone phosphate + FADH2 (R00848, EC 1.1.5.3). Catalysed by glycerol-3-phosphate dehydrogenase: glpD1 (C1703_06970), glpD2 (C1703_23890).
* N-Acetyl-D-glucosamine 6-phosphate <=> D-Glucosamine 6-phosphate. N-Acetyl-D-glucosamine 6-phosphate + H2O <=> D-Glucosamine 6-phosphate + Acetate (R02059, EC 3.5.1.25). Catalysed by N-acetylglucosamine-6-phosphate deacetylase: nagA (C1703_17490).
* N-Acetyl-D-glucosamine 6-phosphate <=> N-Acetylmuramic acid 6-phosphate. (R)-Lactate + N-Acetyl-D-glucosamine 6-phosphate <=> N-Acetylmuramic acid 6-phosphate + H2O (R08555, EC 4.2.1.126). Catalysed by N-acetylmuramic acid 6-phosphate etherase: murQ (C1703_17390).
* 1-Aminocyclopropane-1-carboxylate <=> 2-Oxobutanoate. 1-Aminocyclopropane-1-carboxylate + H2O <=> 2-Oxobutanoate + Ammonia (R00997, EC 3.5.99.7). Catalysed by 1-aminocyclopropane-1-carboxylate deaminase: acdS (C1703_08470).
* Lactosylceramide <=> Globotriaosylceramide. H2O + Globotriaosylceramide <=> D-Galactose + Lactosylceramide (R05961, EC 3.2.1.22). Catalysed by alpha-galactosidase: rafA1, rafA2, agaA, rafA3, rafA4.
* Pectate <=> 4-(4-Deoxy-alpha-D-gluc-4-enuronosyl)-D-galacturonate. Pectate <=> 4-(4-Deoxy-alpha-D-gluc-4-enuronosyl)-D-galacturonate + Pectate (R02361, EC 4.2.2.2). Catalysed by pectate lyase: pelA3, pelA4, pelE (C1703_03660), pel2 (C1703_08280), pel3 (C1703_08315); pectate lyase: pelA1 (C1703_03665), pelA2 (C1703_08250).
* CDP-diacylglycerol + Phosphatidylglycerol <=> Cardiolipin. Phosphatidylglycerol + CDP-diacylglycerol <=> Cardiolipin + CMP (R02030, EC 2.7.8.41). Catalysed by cardiolipin synthase (CMP-forming): pgsA1 (C1703_05470).
* D-Glucose 6-phosphate <=> 1D-myo-Inositol 3-phosphate (R07324, EC 5.5.1.4). Catalysed by myo-inositol-1-phosphate synthase: ino1 (C1703_19475), ino2 (C1703_33375).
* Lactosylceramide <=> Glucosylceramide. Lactosylceramide + H2O <=> Glucosylceramide + D-Galactose (R03355, EC 3.2.1.23). Catalysed by beta-galactosidase: lacZ3, ebgA.
* Glutathione <=> Cys-Gly. Glutathione + H2O <=> Cys-Gly + L-Glutamate (R00494, EC 3.4.19.13). Catalysed by gamma-glutamyltranspeptidase / glutathione hydrolase: ggt (C1703_32685), ywrD (C1703_32755).
* Cys-Gly <=> Glycine + L-Cysteine. Cys-Gly + H2O <=> L-Cysteine + Glycine (R00899, EC 3.4.11.1, 3.4.11.2). Catalysed by leucyl aminopeptidase: pepA (C1703_10260); aminopeptidase N: pepN2 (C1703_09315), pepN3 (C1703_13025), pepN4 (C1703_13085).
* Glutathione <=> (5-L-Glutamyl)-L-amino acid. Glutathione + L-Amino acid <=> Cys-Gly + (5-L-Glutamyl)-L-amino acid (R01262, EC 2.3.2.2). Catalysed by gamma-glutamyltranspeptidase / glutathione hydrolase: ggt, ywrD.
* R-S-Glutathione <=> R-S-Cysteinylglycine. R-S-Glutathione + H2O <=> R-S-Cysteinylglycine + L-Glutamate (R03916, EC 2.3.2.2). Catalysed by gamma-glutamyltranspeptidase / glutathione hydrolase: ggt, ywrD.
* R-S-Cysteinylglycine <=> S-Substituted L-cysteine. R-S-Cysteinylglycine + H2O <=> S-Substituted L-cysteine + Glycine (R04951, EC 3.4.11.1, 3.4.11.2). Catalysed by leucyl aminopeptidase: pepA; aminopeptidase N: pepN2, pepN3, pepN4.
* Glutathione disulfide <=> Glutathione. Hydrogen peroxide + 2 Glutathione <=> Glutathione disulfide + 2 H2O (R00274, EC 1.11.1.9). Catalysed by glutathione peroxidase: gpx1 (C1703_16545).
* 4-Hydroxy-2-oxoglutarate <=> Glyoxylate. 4-Hydroxy-2-oxoglutarate <=> Pyruvate + Glyoxylate (R00470, EC 4.1.3.42). Catalysed by 2-dehydro-3-deoxyphosphogluconate aldolase / (4S)-4-hydroxy-2-oxoglutarate aldolase: eda.
* ITP <=> IDP. ATP + IDP <=> ADP + ITP (R00722, EC 2.7.4.6). Catalysed by nucleoside-diphosphate kinase: ndkA.
* Ethanol <=> Acetaldehyde. Ethanol + NADP+ <=> Acetaldehyde + NADPH + H+ (R00746, EC 1.1.1.2). Catalysed by alcohol dehydrogenase (NADP+): adhC2 (C1703_24725).
* D-Ribose <=> D-Ribose 5-phosphate. ATP + D-Ribose <=> ADP + D-Ribose 5-phosphate (R01051, EC 2.7.1.15). Catalysed by ribokinase: rbsK (C1703_13590).
* Butanal <=> Butanoyl-CoA. Butanal + CoA + NAD+ <=> Butanoyl-CoA + NADH + H+ (R01172, EC 1.2.1.10). Catalysed by acetaldehyde dehydrogenase: mhpF.
* Cob(I)alamin <=> Cobamide coenzyme. ATP + Cob(I)alamin <=> Triphosphate + Cobamide coenzyme (R01492, EC 2.5.1.17). Catalysed by cob(I)alamin adenosyltransferase: cobO.
* Deoxycytidine <=> dCMP. dCMP + H2O <=> Deoxycytidine + Orthophosphate (R01664, EC 3.1.3.5). Catalysed by 5'-nucleotidase: yhcR; 5'-nucleotidase: nagD.
* Pyridoxal <=> Pyridoxine. Pyridoxine + NADP+ <=> Pyridoxal + NADPH + H+ (R01708, EC 1.1.1.65). Catalysed by pyridoxine 4-dehydrogenase: ydbC1 (C1703_01290).
* O-Acetyl-L-homoserine <=> L-Homocysteine. O-Acetyl-L-homoserine + Thiosulfate + Thioredoxin + H+ <=> L-Homocysteine + Sulfite + Thioredoxin disulfide + Acetate (R02026). Catalysed by cystathionine gamma-synthase: metB2.
* Mannitol <=> D-Mannitol 1-phosphate. D-Mannitol 1-phosphate + H2O <=> Mannitol + Orthophosphate (R02167, EC 3.1.3.22). Catalysed by mannitol-1-/sugar-/sorbitol-6-phosphatase: yfbT2 (C1703_06450), yfbT3 (C1703_11135).
* Nicotinamide-beta-riboside <=> Nicotinamide D-ribonucleotide. Nicotinamide D-ribonucleotide + H2O <=> Nicotinamide-beta-riboside + Orthophosphate (R02323, EC 3.1.3.5). Catalysed by 5'-nucleotidase: yhcR; 5'-nucleotidase: nagD.
* Nicotinamide D-ribonucleotide <=> NAD+. NAD+ + H2O <=> AMP + Nicotinamide D-ribonucleotide (R00103, EC 3.6.1.22). Catalysed by NAD+ diphosphatase: nudC.
* Nicotinamide D-ribonucleotide <=> NAD+. ATP + Nicotinamide D-ribonucleotide <=> Diphosphate + NAD+ (R00137, EC 2.7.7.18). Catalysed by nicotinate-nucleotide adenylyltransferase: nadD.
* L-Rhamnose <=> L-Rhamnulose (R02437, EC 5.3.1.14). Catalysed by L-rhamnose isomerase / sugar isomerase: xylA2 (C1703_36805).
* L-Rhamnulose <=> L-Rhamnulose 1-phosphate. ATP + L-Rhamnulose <=> ADP + L-Rhamnulose 1-phosphate (R03014, EC 2.7.1.5). Catalysed by rhamnulokinase: rhaB.
* Deoxycytidine <=> Deoxyuridine. Deoxycytidine + H2O <=> Deoxyuridine + Ammonia (R02485, EC 3.5.4.5). Catalysed by cytidine deaminase: cdd.
* Deoxyuridine <=> dUMP. ATP + Deoxyuridine <=> ADP + dUMP (R02099, EC 2.7.1.21). Catalysed by thymidine kinase: tdk.
* Deoxyuridine <=> dUMP. dUMP + H2O <=> Deoxyuridine + Orthophosphate (R02102, EC 3.1.3.5). Catalysed by 5'-nucleotidase: yhcR; 5'-nucleotidase: nagD.
* Deoxyuridine <=> Uracil. Deoxyuridine + Orthophosphate <=> Uracil + 2-Deoxy-D-ribose 1-phosphate (R02484, EC 2.4.2.4). Catalysed by thymidine phosphorylase: pdp.
* 2-Deoxy-D-ribose 5-phosphate <=> Deoxyribose. 2-Deoxy-D-ribose 5-phosphate + ADP <=> Deoxyribose + ATP (R02750, EC 2.7.1.15). Catalysed by ribokinase: rbsK.
* UDP-N-acetylmuramoyl-L-alanyl-gamma-D-glutamyl-L-lysine <=> UDPMurNAc(oyl-L-Ala-D-gamma-Glu-L-Lys-D-Ala-D-Ala). ATP + UDP-N-acetylmuramoyl-L-alanyl-gamma-D-glutamyl-L-lysine + D-Alanyl-D-alanine <=> ADP + Orthophosphate + UDPMurNAc(oyl-L-Ala-D-gamma-Glu-L-Lys-D-Ala-D-Ala) (R04573, EC 6.3.2.10). Catalysed by UDP-N-acetylmuramoyl-tripeptide--D-alanyl-D-alanine ligase: murF.
* Undecaprenyl-diphospho-N-acetylmuramoyl-(N-acetylglucosamine)-L-alanyl-gamma-D-glutamyl-L-lysyl-D-alanyl-D-alanine <=> Undecaprenyl-diphospho-N-acetylmuramoyl-(N-acetylglucosamine)-L-alanyl-D-isoglutaminyl-L-lysyl-D-alanyl-D-alanine. ATP + Undecaprenyl-diphospho-N-acetylmuramoyl-(N-acetylglucosamine)-L-alanyl-gamma-D-glutamyl-L-lysyl-D-alanyl-D-alanine + Ammonia <=> ADP + Orthophosphate + Undecaprenyl-diphospho-N-acetylmuramoyl-(N-acetylglucosamine)-L-alanyl-D-isoglutaminyl-L-lysyl-D-alanyl-D-alanine (R05030, EC 6.3.5.13). Catalysed by lipid II isoglutaminyl synthase (glutamine-hydrolysing): cobB2 (C1703_04585).
* Pantetheine <=> Pantetheine 4'-phosphate. ATP + Pantetheine <=> ADP + Pantetheine 4'-phosphate (R02971, EC 2.7.1.33). Catalysed by type I pantothenate kinase: coaA1.
* O-Acetyl-L-homoserine <=> L-Cystathionine. O-Acetyl-L-homoserine + L-Cysteine <=> L-Cystathionine + Acetate (R03217, EC 2.5.1.48). Catalysed by cystathionine gamma-synthase: metB2.
* 3-Carboxy-cis,cis-muconate <=> 3,4-Dihydroxybenzoate. 3,4-Dihydroxybenzoate + Oxygen <=> 3-Carboxy-cis,cis-muconate (R01631, EC 1.13.11.3). Catalysed by protocatechuate 3,4-dioxygenase, alpha subunit: pcaG (C1703_34075); protocatechuate 3,4-dioxygenase, beta subunit: pcaH (C1703_34080).
* 2-Carboxy-2,5-dihydro-5-oxofuran-2-acetate <=> 2-Oxo-2,3-dihydrofuran-5-acetate. 2-Carboxy-2,5-dihydro-5-oxofuran-2-acetate <=> 2-Oxo-2,3-dihydrofuran-5-acetate + CO2 (R03470, EC 4.1.1.44). Catalysed by 3-oxoadipate enol-lactonase / 4-carboxymuconolactone decarboxylase: catD4, catD5.
* Carbamate <=> Carbamoyl phosphate. ATP + Carbamate <=> ADP + Carbamoyl phosphate (R01395, EC 6.3.5.5). Catalysed by carbamoyl-phosphate synthase large subunit: carB; carbamoyl-phosphate synthase small subunit: carA.
* L-Selenocysteine <=> L-Alanine + Hydrogen selenide. L-Selenocysteine + Reduced acceptor <=> Hydrogen selenide + L-Alanine + Acceptor (R03599, EC 4.4.1.16). Catalysed by cysteine desulfurase / selenocysteine lyase: csd2 (C1703_08645).
* Aminoacetone <=> Methylglyoxal. Aminoacetone + H2O + Oxygen <=> Methylglyoxal + Ammonia + Hydrogen peroxide (R02529, EC 1.4.3.21). Catalysed by primary-amine oxidase: maoI.
* Phylloquinone <=> Phylloquinol. Phylloquinone + NADH + H+ <=> Phylloquinol + NAD+ (R03816, EC 1.6.5.2). Catalysed by NAD(P)H dehydrogenase (quinone): pnpB; NAD(P)H dehydrogenase (quinone): qorB.
* Glutaminyl-tRNA <=> L-Glutamyl-tRNA(Gln). Glutaminyl-tRNA + L-Glutamate + Orthophosphate + ADP <=> L-Glutamyl-tRNA(Gln) + L-Glutamine + ATP + H2O (R03905, EC 6.3.5.7). Catalysed by aspartyl-tRNA(Asn)/glutamyl-tRNA(Gln) amidotransferase subunit B: gatB (C1703_27795); aspartyl-tRNA(Asn)/glutamyl-tRNA(Gln) amidotransferase subunit C: gatC (C1703_27780).
* 3-Hydroxyisovaleryl-CoA <=> 3-Methylcrotonyl-CoA. 3-Hydroxyisovaleryl-CoA <=> 3-Methylcrotonyl-CoA + H2O (R04137, EC 4.2.1.17). Catalysed by 3-hydroxyacyl-CoA dehydrogenase / enoyl-CoA hydratase / 3-hydroxybutyryl-CoA epimerase: fadJ2.
* alpha-D-Galactosyl-(1->4)-beta-D-galactosyl-(1->4)-beta-D-glucosyl-(1<->1)-ceramide <=> Lactosylceramide. alpha-D-Galactosyl-(1->4)-beta-D-galactosyl-(1->4)-beta-D-glucosyl-(1<->1)-ceramide + H2O <=> D-Galactose + Lactosylceramide (R03618, EC 3.2.1.22). Catalysed by alpha-galactosidase: rafA1, rafA2, agaA, rafA3, rafA4.
* (2S,3S)-3-Hydroxy-2-methylbutanoyl-CoA <=> 2-Methylacetoacetyl-CoA. (2S,3S)-3-Hydroxy-2-methylbutanoyl-CoA + NAD+ <=> 2-Methylacetoacetyl-CoA + NADH + H+ (R04203, EC 1.1.1.35). Catalysed by 3-hydroxyacyl-CoA dehydrogenase / enoyl-CoA hydratase / 3-hydroxybutyryl-CoA epimerase: fadJ2.
* (2S,3S)-3-Hydroxy-2-methylbutanoyl-CoA <=> 2-Methylbut-2-enoyl-CoA. (2S,3S)-3-Hydroxy-2-methylbutanoyl-CoA <=> 2-Methylbut-2-enoyl-CoA + H2O (R04204, EC 4.2.1.17). Catalysed by 3-hydroxyacyl-CoA dehydrogenase / enoyl-CoA hydratase / 3-hydroxybutyryl-CoA epimerase: fadJ2.
* 2-Methylbut-2-enoyl-CoA <=> (S)-2-Methylbutanoyl-CoA. (S)-2-Methylbutanoyl-CoA + Acceptor <=> 2-Methylbut-2-enoyl-CoA + Reduced acceptor (R03172, EC 1.3.8.7). Catalysed by acyl-CoA dehydrogenase: bbsG.
* O-1-Alk-1-enyl-2-acyl-sn-glycero-3-phosphoethanolamine <=> 1-Alkenyl-2-acylglycerol. O-1-Alk-1-enyl-2-acyl-sn-glycero-3-phosphoethanolamine + H2O <=> 1-Alkenyl-2-acylglycerol + Ethanolamine phosphate (R07381, EC 3.1.4.3). Catalysed by phospholipase C: plcN.
* 3-(3-Hydroxyphenyl)propanoic acid <=> 3-(2,3-Dihydroxyphenyl)propanoate. 3-(3-Hydroxyphenyl)propanoic acid + Oxygen + NADH + H+ <=> 3-(2,3-Dihydroxyphenyl)propanoate + H2O + NAD+ (R06786, EC 1.14.13.127). Catalysed by 3-(3-hydroxy-phenyl)propionate hydroxylase: mhpA2.
* Phenylpropanoate <=> cis-3-(Carboxy-ethyl)-3,5-cyclo-hexadiene-1,2-diol. Phenylpropanoate + Oxygen + NADH + H+ <=> cis-3-(Carboxy-ethyl)-3,5-cyclo-hexadiene-1,2-diol + NAD+ (R06782, EC 1.14.12.19). Catalysed by 3-phenylpropionate/trans-cinnamate dioxygenase ferredoxin component: hcaC, todB.
* L-Selenocysteine <=> L-Selenocystathionine. O-Phosphorylhomoserine + L-Selenocysteine <=> L-Selenocystathionine + Orthophosphate (R04944, EC 2.5.1.48). Catalysed by cystathionine gamma-synthase: metB2.
* L-Selenocystathionine <=> Selenohomocysteine. L-Selenocystathionine + H2O <=> Selenohomocysteine + Ammonia + Pyruvate (R04941, EC 4.4.1.13). Catalysed by cysteine-S-conjugate beta-lyase: patB.
* L-Selenocysteine <=> L-Selenocystathionine. O-Succinyl-L-homoserine + L-Selenocysteine <=> L-Selenocystathionine + Succinate (R04946, EC 2.5.1.48). Catalysed by cystathionine gamma-synthase: metB2.
* Cobalt-precorrin 3 <=> Cobalt-precorrin 4. Cobalt-precorrin 3 + S-Adenosyl-L-methionine <=> Cobalt-precorrin 4 + S-Adenosyl-L-homocysteine (R05809, EC 2.1.1.131). Catalysed by cobalt-precorrin 5A hydrolase / cobalt-factor III methyltransferase / precorrin-3B C17-methyltransferase: cbiH.
* L-Allothreonine <=> Glycine. L-Allothreonine <=> Glycine + Acetaldehyde (R06171, EC 4.1.2.48). Catalysed by threonine aldolase: ltaE2.
* 1D-chiro-Inositol <=> 1-Keto-D-chiro-inositol. 1D-chiro-Inositol + NAD+ <=> 1-Keto-D-chiro-inositol + NADH + H+ (R09951, EC 1.1.1.369). Catalysed by myo-inositol 2-dehydrogenase / D-chiro-inositol 1-dehydrogenase: idhA1, idhA2.
* Linamarin <=> Acetone cyanohydrin. Linamarin + H2O <=> Acetone cyanohydrin + beta-D-Glucose (R10040, EC 3.2.1.21). Catalysed by beta-glucosidase: bglB3, C1703_14035.
* (S)-2-Aminobutanoate <=> gamma-L-Glutamyl-L-2-aminobutyrate. ATP + L-Glutamate + (S)-2-Aminobutanoate <=> ADP + Orthophosphate + gamma-L-Glutamyl-L-2-aminobutyrate (R10993, EC 6.3.2.2). Catalysed by glutamate---cysteine ligase: gshA.
* Daidzin <=> Daidzein. Daidzin + H2O <=> Daidzein + beta-D-Glucose (R13051, EC 3.2.1.21). Catalysed by beta-glucosidase: bglB3, C1703_14035.
* Acyl-[acyl-carrier protein] + Malonyl-[acyl-carrier protein] <=> 3-Oxoacyl-[acyl-carrier protein] + CO2 + Acyl-carrier protein (R02768, EC 2.3.1.179). Catalysed by 3-oxoacyl-[acyl-carrier-protein] synthase II: fabF.

Other genes on the map
* atpE (C1703_26945): F-type H+-transporting ATPase subunit c [K02110]
* atpA (C1703_26960): F-type H+/Na+-transporting ATPase subunit alpha [K02111; EC 7.1.2.2, 7.2.2.1]
* atpD (C1703_26970): F-type H+/Na+-transporting ATPase subunit beta [K02112; EC 7.1.2.2, 7.2.2.1]
* atpH (C1703_26955): F-type H+-transporting ATPase subunit delta [K02113]
* atpC (C1703_26975): F-type H+-transporting ATPase subunit epsilon [K02114]
* atpG (C1703_26965): F-type H+-transporting ATPase subunit gamma [K02115]
* ctaD1 (C1703_07495): cytochrome c oxidase subunit I [K02274; EC 7.1.1.9]
* ctaD2 (C1703_10125): cytochrome c oxidase subunit I [K02274; EC 7.1.1.9]
* ctaD3 (C1703_37395): cytochrome c oxidase subunit I [K02274; EC 7.1.1.9]
* ctaD4 (C1703_37865): cytochrome c oxidase subunit I [K02274; EC 7.1.1.9]
* ctaC (C1703_10130): cytochrome c oxidase subunit II [K02275; EC 7.1.1.9]
* ctaE (C1703_10105): cytochrome c oxidase subunit III [K02276; EC 7.1.1.9]
* pbpB (C1703_09755): cell division protein FtsI (penicillin-binding protein 3) [K03587; EC 3.4.16.4]
* aioB (C1703_10095): quinol---cytochrome c reductase iron-sulfur subunit [K03890; EC 7.1.1.8]
* petB2 (C1703_10090): quinol---cytochrome-c reductase cytochrome b subunit [K03891; EC 7.1.1.8]
* pbp (C1703_12750): penicillin-binding protein 2 [K05515; EC 3.4.16.4]
* pvdA (C1703_02875): L-ornithine N5-monooxygenase [K10531; EC 1.14.13.195, 1.14.13.196]
* desA2 (C1703_37970): NADPH-dependent stearoyl-CoA 9-desaturase [K22769; EC 1.14.19.-]

Name of this pathway: Metabolic pathways - Streptomyces sp. Go-475
KEGG pathway stpg01100

Modules complete in this genome
* Histidine biosynthesis, PRPP => histidine (M00026)
* Adenine ribonucleotide biosynthesis, IMP => ADP,ATP (M00049)
* Pyrimidine ribonucleotide biosynthesis, UMP => UDP/UTP,CDP/CTP (M00052)
* NADH:quinone oxidoreductase, prokaryotes (M00144)
* Succinate dehydrogenase, prokaryotes (M00149)
* Citrate cycle, first carbon oxidation, oxaloacetate => 2-oxoglutarate (M00010)
* Citrate cycle, second carbon oxidation, 2-oxoglutarate => oxaloacetate (M00011)
* Gluconeogenesis, oxaloacetate => fructose-6P (M00003)
* PRPP biosynthesis, ribose-5P => PRPP (M00005)
* Pentose phosphate pathway, oxidative phase, glucose-6P => ribulose-5P (M00006)
* Lysine biosynthesis, succinyl-DAP pathway, aspartate => lysine (M00016)
* C5 isoprenoid biosynthesis, non-mevalonate pathway (M00096)
* Purine degradation, xanthine => urea (M00546)
* Cytochrome bc1 complex respiratory unit (M00151)
* Cytochrome c oxidase, prokaryotes (M00155)
* UDP-Glc biosynthesis, Glc => UDP-Glc (M00549)
* UDP-Gal biosynthesis, Gal => UDP-Gal (M00554)
* Isoleucine biosynthesis, threonine => 2-oxobutanoate => isoleucine (M00570)
* F-type ATPase, prokaryotes and chloroplasts (M00157)
* Phosphate acetyltransferase-acetate kinase pathway, acetyl-CoA => acetate (M00579)
* Pyruvate oxidation, pyruvate => acetyl-CoA (M00307)
* beta-Oxidation (M00087)
* Arginine biosynthesis, ornithine => arginine (M00844)
* UDP-GlcNAc biosynthesis, prokaryotes, Fru-6P => UDP-GlcNAc (M00909)
* Pyridoxal phosphate biosynthesis, R5P + glyceraldehyde-3P + glutamine => pyridoxal-P (M00916)
* UDP-MurNAc biosynthesis, Fru-6P => UDP-MurNAc (M00995)
* Ornithine-ammonia cycle (M00978)
* GDP-Man biosynthesis, Fru-6P => GDP-Man (M01000)
